modelSCE_Humantransferin (edkerk/pcSecYeastSpecies): Transport (part 11 of 50)
Organism: Saccharomyces cerevisiae S288C
9745 reactions and 290 genes.
The model file names no subsystems; reactions are grouped by the subsystem or pathway that their identifiers have in BiGG, VMH, KEGG or MetaCyc, so a group may be only a fragment of its pathway.

reaction | equation | compartment | EC | gene rule | PMID
r_2437_fwd_complex_formation | YBR029C_folding [endoplasmic reticulum] => r_2437_fwd_complex [cytoplasm] | several | - | - | -
r_2437_rvs_complex_formation | YBR029C_folding [endoplasmic reticulum] => r_2437_rvs_complex [cytoplasm] | several | - | - | -
r_2438_fwd_complex_formation | YBR029C_folding [endoplasmic reticulum] => r_2438_fwd_complex [cytoplasm] | several | - | - | -
r_2438_rvs_complex_formation | YBR029C_folding [endoplasmic reticulum] => r_2438_rvs_complex [cytoplasm] | several | - | - | -
r_2439_fwd_complex_formation | YBR029C_folding [endoplasmic reticulum] => r_2439_fwd_complex [cytoplasm] | several | - | - | -
r_2439_rvs_complex_formation | YBR029C_folding [endoplasmic reticulum] => r_2439_rvs_complex [cytoplasm] | several | - | - | -
r_2440_fwd_complex_formation | YBR029C_folding [endoplasmic reticulum] => r_2440_fwd_complex [cytoplasm] | several | - | - | -
r_2440_rvs_complex_formation | YBR029C_folding [endoplasmic reticulum] => r_2440_rvs_complex [cytoplasm] | several | - | - | -
r_2441_fwd_complex_formation | YBR029C_folding [endoplasmic reticulum] => r_2441_fwd_complex [cytoplasm] | several | - | - | -
r_2441_rvs_complex_formation | YBR029C_folding [endoplasmic reticulum] => r_2441_rvs_complex [cytoplasm] | several | - | - | -
r_2442_fwd_complex_formation | YBR029C_folding [endoplasmic reticulum] => r_2442_fwd_complex [cytoplasm] | several | - | - | -
r_2442_rvs_complex_formation | YBR029C_folding [endoplasmic reticulum] => r_2442_rvs_complex [cytoplasm] | several | - | - | -
r_2443_fwd_complex_formation | YBR029C_folding [endoplasmic reticulum] => r_2443_fwd_complex [cytoplasm] | several | - | - | -
r_2443_rvs_complex_formation | YBR029C_folding [endoplasmic reticulum] => r_2443_rvs_complex [cytoplasm] | several | - | - | -
r_2444_fwd_complex_formation | YBR029C_folding [endoplasmic reticulum] => r_2444_fwd_complex [cytoplasm] | several | - | - | -
r_2444_rvs_complex_formation | YBR029C_folding [endoplasmic reticulum] => r_2444_rvs_complex [cytoplasm] | several | - | - | -
r_2445_fwd_complex_formation | YBR029C_folding [endoplasmic reticulum] => r_2445_fwd_complex [cytoplasm] | several | - | - | -
r_2445_rvs_complex_formation | YBR029C_folding [endoplasmic reticulum] => r_2445_rvs_complex [cytoplasm] | several | - | - | -
r_2446_complex_formation | YER026C_folding [endoplasmic reticulum] => r_2446_complex [cytoplasm] | several | - | - | -
r_2447_complex_formation | YER026C_folding [endoplasmic reticulum] => r_2447_complex [cytoplasm] | several | - | - | -
r_2448_complex_formation | YER026C_folding [endoplasmic reticulum] => r_2448_complex [cytoplasm] | several | - | - | -
r_2449_complex_formation | YER026C_folding [endoplasmic reticulum] => r_2449_complex [cytoplasm] | several | - | - | -
r_2450_complex_formation | YER026C_folding [endoplasmic reticulum] => r_2450_complex [cytoplasm] | several | - | - | -
r_2451_complex_formation | YER026C_folding [endoplasmic reticulum] => r_2451_complex [cytoplasm] | several | - | - | -
r_2452_complex_formation | YER026C_folding [endoplasmic reticulum] => r_2452_complex [cytoplasm] | several | - | - | -
r_2453_complex_formation | YER026C_folding [endoplasmic reticulum] => r_2453_complex [cytoplasm] | several | - | - | -
r_2454_complex_formation | YPR113W_folding [mitochondrion] => r_2454_complex [cytoplasm] | several | - | - | -
r_2455_complex_formation | YPR113W_folding [mitochondrion] => r_2455_complex [cytoplasm] | several | - | - | -
r_2456_complex_formation | YPR113W_folding [mitochondrion] => r_2456_complex [cytoplasm] | several | - | - | -
r_2457_complex_formation | YPR113W_folding [mitochondrion] => r_2457_complex [cytoplasm] | several | - | - | -
r_2458_complex_formation | YPR113W_folding [mitochondrion] => r_2458_complex [cytoplasm] | several | - | - | -
r_2459_complex_formation | YPR113W_folding [mitochondrion] => r_2459_complex [cytoplasm] | several | - | - | -
r_2460_complex_formation | YPR113W_folding [mitochondrion] => r_2460_complex [cytoplasm] | several | - | - | -
r_2461_complex_formation | YPR113W_folding [mitochondrion] => r_2461_complex [cytoplasm] | several | - | - | -
r_2462_fwd_complex_formation | YBR042C_folding [lipid particle] => r_2462_fwd_complex [cytoplasm] | several | - | - | -
r_2462_rvs_complex_formation | YBR042C_folding [lipid particle] => r_2462_rvs_complex [cytoplasm] | several | - | - | -
r_2463_fwd_complex_formation | YBR042C_folding [lipid particle] => r_2463_fwd_complex [cytoplasm] | several | - | - | -
r_2463_rvs_complex_formation | YBR042C_folding [lipid particle] => r_2463_rvs_complex [cytoplasm] | several | - | - | -
r_2464_complex_formation | YNL169C_folding [mitochondrion] => r_2464_complex [cytoplasm] | several | - | - | -
r_2465_complex_formation | YNL169C_folding [mitochondrion] => r_2465_complex [cytoplasm] | several | - | - | -
r_2466_complex_formation | YNL169C_folding [mitochondrion] => r_2466_complex [cytoplasm] | several | - | - | -
r_2467_complex_formation | YNL169C_folding [mitochondrion] => r_2467_complex [cytoplasm] | several | - | - | -
r_2468_complex_formation | YNL169C_folding [mitochondrion] => r_2468_complex [cytoplasm] | several | - | - | -
r_2469_complex_formation | YNL169C_folding [mitochondrion] => r_2469_complex [cytoplasm] | several | - | - | -
r_2470_complex_formation | YNL169C_folding [mitochondrion] => r_2470_complex [cytoplasm] | several | - | - | -
r_2471_complex_formation | YNL169C_folding [mitochondrion] => r_2471_complex [cytoplasm] | several | - | - | -
r_2472_complex_formation | YGR170W_folding [Golgi] => r_2472_complex [cytoplasm] | several | - | - | -
r_2473_complex_formation | YGR170W_folding [Golgi] => r_2473_complex [cytoplasm] | several | - | - | -
r_2474_complex_formation | YGR170W_folding [Golgi] => r_2474_complex [cytoplasm] | several | - | - | -
r_2475_complex_formation | YGR170W_folding [Golgi] => r_2475_complex [cytoplasm] | several | - | - | -
r_2476_complex_formation | YGR170W_folding [Golgi] => r_2476_complex [cytoplasm] | several | - | - | -
r_2477_complex_formation | YGR170W_folding [Golgi] => r_2477_complex [cytoplasm] | several | - | - | -
r_2478_complex_formation | YGR170W_folding [Golgi] => r_2478_complex [cytoplasm] | several | - | - | -
r_2479_complex_formation | YGR170W_folding [Golgi] => r_2479_complex [cytoplasm] | several | - | - | -
r_2480_complex_formation | YGR170W_folding [Golgi] => r_2480_complex [cytoplasm] | several | - | - | -
r_2481_complex_formation | YGR170W_folding [Golgi] => r_2481_complex [cytoplasm] | several | - | - | -
r_2482_complex_formation | YGR170W_folding [Golgi] => r_2482_complex [cytoplasm] | several | - | - | -
r_2483_complex_formation | YGR170W_folding [Golgi] => r_2483_complex [cytoplasm] | several | - | - | -
r_2484_complex_formation | YGR170W_folding [Golgi] => r_2484_complex [cytoplasm] | several | - | - | -
r_2485_complex_formation | YGR170W_folding [Golgi] => r_2485_complex [cytoplasm] | several | - | - | -
r_2486_complex_formation | YGR170W_folding [Golgi] => r_2486_complex [cytoplasm] | several | - | - | -
r_2487_complex_formation | YGR170W_folding [Golgi] => r_2487_complex [cytoplasm] | several | - | - | -
r_2528_2_complex_formation | YNL130C_folding [mitochondrion] => r_2528_2_complex [cytoplasm] | several | - | - | -
r_2529_2_complex_formation | YNL130C_folding [mitochondrion] => r_2529_2_complex [cytoplasm] | several | - | - | -
r_2530_2_complex_formation | YNL130C_folding [mitochondrion] => r_2530_2_complex [cytoplasm] | several | - | - | -
r_2531_2_complex_formation | YNL130C_folding [mitochondrion] => r_2531_2_complex [cytoplasm] | several | - | - | -
r_2532_2_complex_formation | YNL130C_folding [mitochondrion] => r_2532_2_complex [cytoplasm] | several | - | - | -
r_2533_2_complex_formation | YNL130C_folding [mitochondrion] => r_2533_2_complex [cytoplasm] | several | - | - | -
r_2534_2_complex_formation | YNL130C_folding [mitochondrion] => r_2534_2_complex [cytoplasm] | several | - | - | -
r_2535_2_complex_formation | YNL130C_folding [mitochondrion] => r_2535_2_complex [cytoplasm] | several | - | - | -
r_2536_complex_formation | YCL004W_folding [mitochondrion] => r_2536_complex [cytoplasm] | several | - | - | -
r_2537_complex_formation | YCL004W_folding [mitochondrion] => r_2537_complex [cytoplasm] | several | - | - | -
r_2538_complex_formation | YCL004W_folding [mitochondrion] => r_2538_complex [cytoplasm] | several | - | - | -
r_2539_complex_formation | YCL004W_folding [mitochondrion] => r_2539_complex [cytoplasm] | several | - | - | -
r_2540_complex_formation | YCL004W_folding [mitochondrion] => r_2540_complex [cytoplasm] | several | - | - | -
r_2541_complex_formation | YCL004W_folding [mitochondrion] => r_2541_complex [cytoplasm] | several | - | - | -
r_2542_complex_formation | YHR100C_folding [mitochondrion] => r_2542_complex [cytoplasm] | several | - | - | -
r_2543_complex_formation | YHR100C_folding [mitochondrion] => r_2543_complex [cytoplasm] | several | - | - | -
r_2544_complex_formation | YHR100C_folding [mitochondrion] => r_2544_complex [cytoplasm] | several | - | - | -
r_2545_complex_formation | YHR100C_folding [mitochondrion] => r_2545_complex [cytoplasm] | several | - | - | -
r_2546_complex_formation | YHR100C_folding [mitochondrion] => r_2546_complex [cytoplasm] | several | - | - | -
r_2547_complex_formation | YHR100C_folding [mitochondrion] => r_2547_complex [cytoplasm] | several | - | - | -
r_2548_complex_formation | YDL142C_folding [mitochondrion] => r_2548_complex [cytoplasm] | several | - | - | -
r_2549_complex_formation | YDL142C_folding [mitochondrion] => r_2549_complex [cytoplasm] | several | - | - | -
r_2550_complex_formation | YDL142C_folding [mitochondrion] => r_2550_complex [cytoplasm] | several | - | - | -
r_2551_complex_formation | YDL142C_folding [mitochondrion] => r_2551_complex [cytoplasm] | several | - | - | -
r_2552_complex_formation | YDL142C_folding [mitochondrion] => r_2552_complex [cytoplasm] | several | - | - | -
r_2553_complex_formation | YDL142C_folding [mitochondrion] => r_2553_complex [cytoplasm] | several | - | - | -
r_2554_complex_formation | YDL142C_folding [mitochondrion] => r_2554_complex [cytoplasm] | several | - | - | -
r_2555_complex_formation | YDL142C_folding [mitochondrion] => r_2555_complex [cytoplasm] | several | - | - | -
r_2556_complex_formation | YDL142C_folding [mitochondrion] => r_2556_complex [cytoplasm] | several | - | - | -
r_2557_complex_formation | YDL142C_folding [mitochondrion] => r_2557_complex [cytoplasm] | several | - | - | -
r_2558_complex_formation | YDL142C_folding [mitochondrion] => r_2558_complex [cytoplasm] | several | - | - | -
r_2559_complex_formation | YDL142C_folding [mitochondrion] => r_2559_complex [cytoplasm] | several | - | - | -
r_2560_complex_formation | YDL142C_folding [mitochondrion] => r_2560_complex [cytoplasm] | several | - | - | -
r_2561_complex_formation | YDL142C_folding [mitochondrion] => r_2561_complex [cytoplasm] | several | - | - | -
r_2562_complex_formation | YDL142C_folding [mitochondrion] => r_2562_complex [cytoplasm] | several | - | - | -
r_2563_complex_formation | YDL142C_folding [mitochondrion] => r_2563_complex [cytoplasm] | several | - | - | -
r_2564_complex_formation | YDL142C_folding [mitochondrion] => r_2564_complex [cytoplasm] | several | - | - | -
r_2565_complex_formation | YDL142C_folding [mitochondrion] => r_2565_complex [cytoplasm] | several | - | - | -
r_2566_complex_formation | YDL142C_folding [mitochondrion] => r_2566_complex [cytoplasm] | several | - | - | -
r_2567_complex_formation | YDL142C_folding [mitochondrion] => r_2567_complex [cytoplasm] | several | - | - | -
r_2568_complex_formation | YDL142C_folding [mitochondrion] => r_2568_complex [cytoplasm] | several | - | - | -
r_2569_complex_formation | YDL142C_folding [mitochondrion] => r_2569_complex [cytoplasm] | several | - | - | -
r_2570_complex_formation | YDL142C_folding [mitochondrion] => r_2570_complex [cytoplasm] | several | - | - | -
r_2571_complex_formation | YDL142C_folding [mitochondrion] => r_2571_complex [cytoplasm] | several | - | - | -
r_2572_complex_formation | YDL142C_folding [mitochondrion] => r_2572_complex [cytoplasm] | several | - | - | -
r_2573_complex_formation | YDL142C_folding [mitochondrion] => r_2573_complex [cytoplasm] | several | - | - | -
r_2574_complex_formation | YDL142C_folding [mitochondrion] => r_2574_complex [cytoplasm] | several | - | - | -
r_2575_complex_formation | YDL142C_folding [mitochondrion] => r_2575_complex [cytoplasm] | several | - | - | -
r_2576_complex_formation | YDL142C_folding [mitochondrion] => r_2576_complex [cytoplasm] | several | - | - | -
r_2577_complex_formation | YDL142C_folding [mitochondrion] => r_2577_complex [cytoplasm] | several | - | - | -
r_2578_complex_formation | YDL142C_folding [mitochondrion] => r_2578_complex [cytoplasm] | several | - | - | -
r_2579_complex_formation | YDL142C_folding [mitochondrion] => r_2579_complex [cytoplasm] | several | - | - | -
r_2580_complex_formation | YDL142C_folding [mitochondrion] => r_2580_complex [cytoplasm] | several | - | - | -
r_2581_complex_formation | YDL142C_folding [mitochondrion] => r_2581_complex [cytoplasm] | several | - | - | -
r_2582_complex_formation | YDL142C_folding [mitochondrion] => r_2582_complex [cytoplasm] | several | - | - | -
r_2583_complex_formation | YDL142C_folding [mitochondrion] => r_2583_complex [cytoplasm] | several | - | - | -
r_2584_complex_formation | YGR110W_folding [mitochondrion] => r_2584_complex [cytoplasm] | several | - | - | -
r_2585_complex_formation | YGR110W_folding [mitochondrion] => r_2585_complex [cytoplasm] | several | - | - | -
r_2586_complex_formation | YGR110W_folding [mitochondrion] => r_2586_complex [cytoplasm] | several | - | - | -
r_2587_complex_formation | YGR110W_folding [mitochondrion] => r_2587_complex [cytoplasm] | several | - | - | -
r_2588_complex_formation | YGR110W_folding [mitochondrion] => r_2588_complex [cytoplasm] | several | - | - | -
r_2589_complex_formation | YGR110W_folding [mitochondrion] => r_2589_complex [cytoplasm] | several | - | - | -
r_2590_complex_formation | YGR110W_folding [mitochondrion] => r_2590_complex [cytoplasm] | several | - | - | -
r_2591_complex_formation | YGR110W_folding [mitochondrion] => r_2591_complex [cytoplasm] | several | - | - | -
r_2592_complex_formation | YGR110W_folding [mitochondrion] => r_2592_complex [cytoplasm] | several | - | - | -
r_2593_complex_formation | YGR110W_folding [mitochondrion] => r_2593_complex [cytoplasm] | several | - | - | -
r_2594_complex_formation | YGR110W_folding [mitochondrion] => r_2594_complex [cytoplasm] | several | - | - | -
r_2595_complex_formation | YGR110W_folding [mitochondrion] => r_2595_complex [cytoplasm] | several | - | - | -
r_2596_complex_formation | YGR110W_folding [mitochondrion] => r_2596_complex [cytoplasm] | several | - | - | -
r_2597_complex_formation | YGR110W_folding [mitochondrion] => r_2597_complex [cytoplasm] | several | - | - | -
r_2598_complex_formation | YGR110W_folding [mitochondrion] => r_2598_complex [cytoplasm] | several | - | - | -
r_2599_complex_formation | YGR110W_folding [mitochondrion] => r_2599_complex [cytoplasm] | several | - | - | -
r_2600_complex_formation | YGR110W_folding [mitochondrion] => r_2600_complex [cytoplasm] | several | - | - | -
r_2601_complex_formation | YGR110W_folding [mitochondrion] => r_2601_complex [cytoplasm] | several | - | - | -
r_2602_complex_formation | YGR110W_folding [mitochondrion] => r_2602_complex [cytoplasm] | several | - | - | -
r_2603_complex_formation | YGR110W_folding [mitochondrion] => r_2603_complex [cytoplasm] | several | - | - | -
r_2604_complex_formation | YGR110W_folding [mitochondrion] => r_2604_complex [cytoplasm] | several | - | - | -
r_2605_complex_formation | YGR110W_folding [mitochondrion] => r_2605_complex [cytoplasm] | several | - | - | -
r_2606_complex_formation | YGR110W_folding [mitochondrion] => r_2606_complex [cytoplasm] | several | - | - | -
r_2607_complex_formation | YGR110W_folding [mitochondrion] => r_2607_complex [cytoplasm] | several | - | - | -
r_2608_complex_formation | YGR110W_folding [mitochondrion] => r_2608_complex [cytoplasm] | several | - | - | -
r_2609_complex_formation | YGR110W_folding [mitochondrion] => r_2609_complex [cytoplasm] | several | - | - | -
r_2610_complex_formation | YGR110W_folding [mitochondrion] => r_2610_complex [cytoplasm] | several | - | - | -
r_2611_complex_formation | YGR110W_folding [mitochondrion] => r_2611_complex [cytoplasm] | several | - | - | -
r_2612_complex_formation | YGR110W_folding [mitochondrion] => r_2612_complex [cytoplasm] | several | - | - | -
r_2613_complex_formation | YGR110W_folding [mitochondrion] => r_2613_complex [cytoplasm] | several | - | - | -
r_2614_complex_formation | YGR110W_folding [mitochondrion] => r_2614_complex [cytoplasm] | several | - | - | -
r_2615_complex_formation | YGR110W_folding [mitochondrion] => r_2615_complex [cytoplasm] | several | - | - | -
r_2616_complex_formation | YGR110W_folding [mitochondrion] => r_2616_complex [cytoplasm] | several | - | - | -
r_2617_complex_formation | YGR110W_folding [mitochondrion] => r_2617_complex [cytoplasm] | several | - | - | -
r_2618_complex_formation | YGR110W_folding [mitochondrion] => r_2618_complex [cytoplasm] | several | - | - | -
r_2619_complex_formation | YGR110W_folding [mitochondrion] => r_2619_complex [cytoplasm] | several | - | - | -
r_2620_fwd_complex_formation | YPR140W_folding [mitochondrion] => r_2620_fwd_complex [cytoplasm] | several | - | - | -
r_2620_rvs_complex_formation | YPR140W_folding [mitochondrion] => r_2620_rvs_complex [cytoplasm] | several | - | - | -
r_2621_fwd_complex_formation | YPR140W_folding [mitochondrion] => r_2621_fwd_complex [cytoplasm] | several | - | - | -
r_2621_rvs_complex_formation | YPR140W_folding [mitochondrion] => r_2621_rvs_complex [cytoplasm] | several | - | - | -
r_2622_fwd_complex_formation | YPR140W_folding [mitochondrion] => r_2622_fwd_complex [cytoplasm] | several | - | - | -
r_2622_rvs_complex_formation | YPR140W_folding [mitochondrion] => r_2622_rvs_complex [cytoplasm] | several | - | - | -
r_2623_fwd_complex_formation | YPR140W_folding [mitochondrion] => r_2623_fwd_complex [cytoplasm] | several | - | - | -
r_2623_rvs_complex_formation | YPR140W_folding [mitochondrion] => r_2623_rvs_complex [cytoplasm] | several | - | - | -
r_2624_fwd_complex_formation | YPR140W_folding [mitochondrion] => r_2624_fwd_complex [cytoplasm] | several | - | - | -
r_2624_rvs_complex_formation | YPR140W_folding [mitochondrion] => r_2624_rvs_complex [cytoplasm] | several | - | - | -
r_2625_fwd_complex_formation | YPR140W_folding [mitochondrion] => r_2625_fwd_complex [cytoplasm] | several | - | - | -
r_2625_rvs_complex_formation | YPR140W_folding [mitochondrion] => r_2625_rvs_complex [cytoplasm] | several | - | - | -
r_2626_fwd_complex_formation | YPR140W_folding [mitochondrion] => r_2626_fwd_complex [cytoplasm] | several | - | - | -
r_2626_rvs_complex_formation | YPR140W_folding [mitochondrion] => r_2626_rvs_complex [cytoplasm] | several | - | - | -
r_2627_fwd_complex_formation | YPR140W_folding [mitochondrion] => r_2627_fwd_complex [cytoplasm] | several | - | - | -
r_2627_rvs_complex_formation | YPR140W_folding [mitochondrion] => r_2627_rvs_complex [cytoplasm] | several | - | - | -
r_2628_fwd_complex_formation | YPR140W_folding [mitochondrion] => r_2628_fwd_complex [cytoplasm] | several | - | - | -
r_2628_rvs_complex_formation | YPR140W_folding [mitochondrion] => r_2628_rvs_complex [cytoplasm] | several | - | - | -
r_2629_fwd_complex_formation | YPR140W_folding [mitochondrion] => r_2629_fwd_complex [cytoplasm] | several | - | - | -
r_2629_rvs_complex_formation | YPR140W_folding [mitochondrion] => r_2629_rvs_complex [cytoplasm] | several | - | - | -
r_2630_fwd_complex_formation | YPR140W_folding [mitochondrion] => r_2630_fwd_complex [cytoplasm] | several | - | - | -
r_2630_rvs_complex_formation | YPR140W_folding [mitochondrion] => r_2630_rvs_complex [cytoplasm] | several | - | - | -
r_2631_fwd_complex_formation | YPR140W_folding [mitochondrion] => r_2631_fwd_complex [cytoplasm] | several | - | - | -
r_2631_rvs_complex_formation | YPR140W_folding [mitochondrion] => r_2631_rvs_complex [cytoplasm] | several | - | - | -
r_2632_fwd_complex_formation | YPR140W_folding [mitochondrion] => r_2632_fwd_complex [cytoplasm] | several | - | - | -
r_2632_rvs_complex_formation | YPR140W_folding [mitochondrion] => r_2632_rvs_complex [cytoplasm] | several | - | - | -
r_2633_fwd_complex_formation | YPR140W_folding [mitochondrion] => r_2633_fwd_complex [cytoplasm] | several | - | - | -
r_2633_rvs_complex_formation | YPR140W_folding [mitochondrion] => r_2633_rvs_complex [cytoplasm] | several | - | - | -
r_2634_fwd_complex_formation | YPR140W_folding [mitochondrion] => r_2634_fwd_complex [cytoplasm] | several | - | - | -
r_2634_rvs_complex_formation | YPR140W_folding [mitochondrion] => r_2634_rvs_complex [cytoplasm] | several | - | - | -
r_2635_fwd_complex_formation | YPR140W_folding [mitochondrion] => r_2635_fwd_complex [cytoplasm] | several | - | - | -
r_2635_rvs_complex_formation | YPR140W_folding [mitochondrion] => r_2635_rvs_complex [cytoplasm] | several | - | - | -
r_2636_fwd_complex_formation | YPR140W_folding [mitochondrion] => r_2636_fwd_complex [cytoplasm] | several | - | - | -
r_2636_rvs_complex_formation | YPR140W_folding [mitochondrion] => r_2636_rvs_complex [cytoplasm] | several | - | - | -
r_2637_fwd_complex_formation | YPR140W_folding [mitochondrion] => r_2637_fwd_complex [cytoplasm] | several | - | - | -
r_2637_rvs_complex_formation | YPR140W_folding [mitochondrion] => r_2637_rvs_complex [cytoplasm] | several | - | - | -
r_2638_fwd_complex_formation | YPR140W_folding [mitochondrion] => r_2638_fwd_complex [cytoplasm] | several | - | - | -
r_2638_rvs_complex_formation | YPR140W_folding [mitochondrion] => r_2638_rvs_complex [cytoplasm] | several | - | - | -
r_2639_fwd_complex_formation | YPR140W_folding [mitochondrion] => r_2639_fwd_complex [cytoplasm] | several | - | - | -
r_2639_rvs_complex_formation | YPR140W_folding [mitochondrion] => r_2639_rvs_complex [cytoplasm] | several | - | - | -
r_2640_fwd_complex_formation | YPR140W_folding [mitochondrion] => r_2640_fwd_complex [cytoplasm] | several | - | - | -
r_2640_rvs_complex_formation | YPR140W_folding [mitochondrion] => r_2640_rvs_complex [cytoplasm] | several | - | - | -
r_2641_fwd_complex_formation | YPR140W_folding [mitochondrion] => r_2641_fwd_complex [cytoplasm] | several | - | - | -
r_2641_rvs_complex_formation | YPR140W_folding [mitochondrion] => r_2641_rvs_complex [cytoplasm] | several | - | - | -
r_2642_fwd_complex_formation | YPR140W_folding [mitochondrion] => r_2642_fwd_complex [cytoplasm] | several | - | - | -
r_2642_rvs_complex_formation | YPR140W_folding [mitochondrion] => r_2642_rvs_complex [cytoplasm] | several | - | - | -
r_2643_fwd_complex_formation | YPR140W_folding [mitochondrion] => r_2643_fwd_complex [cytoplasm] | several | - | - | -
r_2643_rvs_complex_formation | YPR140W_folding [mitochondrion] => r_2643_rvs_complex [cytoplasm] | several | - | - | -
r_2644_fwd_complex_formation | YPR140W_folding [mitochondrion] => r_2644_fwd_complex [cytoplasm] | several | - | - | -
r_2644_rvs_complex_formation | YPR140W_folding [mitochondrion] => r_2644_rvs_complex [cytoplasm] | several | - | - | -
r_2645_fwd_complex_formation | YPR140W_folding [mitochondrion] => r_2645_fwd_complex [cytoplasm] | several | - | - | -
r_2645_rvs_complex_formation | YPR140W_folding [mitochondrion] => r_2645_rvs_complex [cytoplasm] | several | - | - | -
r_2646_fwd_complex_formation | YPR140W_folding [mitochondrion] => r_2646_fwd_complex [cytoplasm] | several | - | - | -
r_2646_rvs_complex_formation | YPR140W_folding [mitochondrion] => r_2646_rvs_complex [cytoplasm] | several | - | - | -
r_2647_fwd_complex_formation | YPR140W_folding [mitochondrion] => r_2647_fwd_complex [cytoplasm] | several | - | - | -
r_2647_rvs_complex_formation | YPR140W_folding [mitochondrion] => r_2647_rvs_complex [cytoplasm] | several | - | - | -
r_2648_fwd_complex_formation | YPR140W_folding [mitochondrion] => r_2648_fwd_complex [cytoplasm] | several | - | - | -
r_2648_rvs_complex_formation | YPR140W_folding [mitochondrion] => r_2648_rvs_complex [cytoplasm] | several | - | - | -
r_2649_fwd_complex_formation | YPR140W_folding [mitochondrion] => r_2649_fwd_complex [cytoplasm] | several | - | - | -
r_2649_rvs_complex_formation | YPR140W_folding [mitochondrion] => r_2649_rvs_complex [cytoplasm] | several | - | - | -
r_2650_fwd_complex_formation | YPR140W_folding [mitochondrion] => r_2650_fwd_complex [cytoplasm] | several | - | - | -
r_2650_rvs_complex_formation | YPR140W_folding [mitochondrion] => r_2650_rvs_complex [cytoplasm] | several | - | - | -
r_2651_fwd_complex_formation | YPR140W_folding [mitochondrion] => r_2651_fwd_complex [cytoplasm] | several | - | - | -
r_2651_rvs_complex_formation | YPR140W_folding [mitochondrion] => r_2651_rvs_complex [cytoplasm] | several | - | - | -
r_2652_fwd_complex_formation | YPR140W_folding [mitochondrion] => r_2652_fwd_complex [cytoplasm] | several | - | - | -
r_2652_rvs_complex_formation | YPR140W_folding [mitochondrion] => r_2652_rvs_complex [cytoplasm] | several | - | - | -
r_2653_fwd_complex_formation | YPR140W_folding [mitochondrion] => r_2653_fwd_complex [cytoplasm] | several | - | - | -
r_2653_rvs_complex_formation | YPR140W_folding [mitochondrion] => r_2653_rvs_complex [cytoplasm] | several | - | - | -
r_2654_fwd_complex_formation | YPR140W_folding [mitochondrion] => r_2654_fwd_complex [cytoplasm] | several | - | - | -
r_2654_rvs_complex_formation | YPR140W_folding [mitochondrion] => r_2654_rvs_complex [cytoplasm] | several | - | - | -
r_2655_fwd_complex_formation | YPR140W_folding [mitochondrion] => r_2655_fwd_complex [cytoplasm] | several | - | - | -
r_2655_rvs_complex_formation | YPR140W_folding [mitochondrion] => r_2655_rvs_complex [cytoplasm] | several | - | - | -
r_2656_fwd_complex_formation | YPR140W_folding [mitochondrion] => r_2656_fwd_complex [cytoplasm] | several | - | - | -
r_2656_rvs_complex_formation | YPR140W_folding [mitochondrion] => r_2656_rvs_complex [cytoplasm] | several | - | - | -
r_2657_fwd_complex_formation | YPR140W_folding [mitochondrion] => r_2657_fwd_complex [cytoplasm] | several | - | - | -
r_2657_rvs_complex_formation | YPR140W_folding [mitochondrion] => r_2657_rvs_complex [cytoplasm] | several | - | - | -
r_2658_fwd_complex_formation | YPR140W_folding [mitochondrion] => r_2658_fwd_complex [cytoplasm] | several | - | - | -
r_2658_rvs_complex_formation | YPR140W_folding [mitochondrion] => r_2658_rvs_complex [cytoplasm] | several | - | - | -
r_2659_fwd_complex_formation | YPR140W_folding [mitochondrion] => r_2659_fwd_complex [cytoplasm] | several | - | - | -
r_2659_rvs_complex_formation | YPR140W_folding [mitochondrion] => r_2659_rvs_complex [cytoplasm] | several | - | - | -
r_2660_fwd_complex_formation | YPR140W_folding [mitochondrion] => r_2660_fwd_complex [cytoplasm] | several | - | - | -
r_2660_rvs_complex_formation | YPR140W_folding [mitochondrion] => r_2660_rvs_complex [cytoplasm] | several | - | - | -
r_2661_fwd_complex_formation | YPR140W_folding [mitochondrion] => r_2661_fwd_complex [cytoplasm] | several | - | - | -
r_2661_rvs_complex_formation | YPR140W_folding [mitochondrion] => r_2661_rvs_complex [cytoplasm] | several | - | - | -
r_2662_fwd_complex_formation | YPR140W_folding [mitochondrion] => r_2662_fwd_complex [cytoplasm] | several | - | - | -
r_2662_rvs_complex_formation | YPR140W_folding [mitochondrion] => r_2662_rvs_complex [cytoplasm] | several | - | - | -
r_2663_fwd_complex_formation | YPR140W_folding [mitochondrion] => r_2663_fwd_complex [cytoplasm] | several | - | - | -
r_2663_rvs_complex_formation | YPR140W_folding [mitochondrion] => r_2663_rvs_complex [cytoplasm] | several | - | - | -
r_2664_fwd_complex_formation | YPR140W_folding [mitochondrion] => r_2664_fwd_complex [cytoplasm] | several | - | - | -
r_2664_rvs_complex_formation | YPR140W_folding [mitochondrion] => r_2664_rvs_complex [cytoplasm] | several | - | - | -
r_2665_fwd_complex_formation | YPR140W_folding [mitochondrion] => r_2665_fwd_complex [cytoplasm] | several | - | - | -
r_2665_rvs_complex_formation | YPR140W_folding [mitochondrion] => r_2665_rvs_complex [cytoplasm] | several | - | - | -
r_2666_fwd_complex_formation | YPR140W_folding [mitochondrion] => r_2666_fwd_complex [cytoplasm] | several | - | - | -
r_2666_rvs_complex_formation | YPR140W_folding [mitochondrion] => r_2666_rvs_complex [cytoplasm] | several | - | - | -
r_2667_fwd_complex_formation | YPR140W_folding [mitochondrion] => r_2667_fwd_complex [cytoplasm] | several | - | - | -
r_2667_rvs_complex_formation | YPR140W_folding [mitochondrion] => r_2667_rvs_complex [cytoplasm] | several | - | - | -
r_2668_fwd_complex_formation | YPR140W_folding [mitochondrion] => r_2668_fwd_complex [cytoplasm] | several | - | - | -
r_2668_rvs_complex_formation | YPR140W_folding [mitochondrion] => r_2668_rvs_complex [cytoplasm] | several | - | - | -
r_2669_fwd_complex_formation | YPR140W_folding [mitochondrion] => r_2669_fwd_complex [cytoplasm] | several | - | - | -
r_2669_rvs_complex_formation | YPR140W_folding [mitochondrion] => r_2669_rvs_complex [cytoplasm] | several | - | - | -
r_2670_fwd_complex_formation | YPR140W_folding [mitochondrion] => r_2670_fwd_complex [cytoplasm] | several | - | - | -
r_2670_rvs_complex_formation | YPR140W_folding [mitochondrion] => r_2670_rvs_complex [cytoplasm] | several | - | - | -
r_2671_fwd_complex_formation | YPR140W_folding [mitochondrion] => r_2671_fwd_complex [cytoplasm] | several | - | - | -
r_2671_rvs_complex_formation | YPR140W_folding [mitochondrion] => r_2671_rvs_complex [cytoplasm] | several | - | - | -
r_2672_fwd_complex_formation | YPR140W_folding [mitochondrion] => r_2672_fwd_complex [cytoplasm] | several | - | - | -
r_2672_rvs_complex_formation | YPR140W_folding [mitochondrion] => r_2672_rvs_complex [cytoplasm] | several | - | - | -
r_2673_fwd_complex_formation | YPR140W_folding [mitochondrion] => r_2673_fwd_complex [cytoplasm] | several | - | - | -
r_2673_rvs_complex_formation | YPR140W_folding [mitochondrion] => r_2673_rvs_complex [cytoplasm] | several | - | - | -
r_2674_fwd_complex_formation | YPR140W_folding [mitochondrion] => r_2674_fwd_complex [cytoplasm] | several | - | - | -
r_2674_rvs_complex_formation | YPR140W_folding [mitochondrion] => r_2674_rvs_complex [cytoplasm] | several | - | - | -
r_2675_fwd_complex_formation | YPR140W_folding [mitochondrion] => r_2675_fwd_complex [cytoplasm] | several | - | - | -
r_2675_rvs_complex_formation | YPR140W_folding [mitochondrion] => r_2675_rvs_complex [cytoplasm] | several | - | - | -
r_2676_fwd_complex_formation | YPR140W_folding [mitochondrion] => r_2676_fwd_complex [cytoplasm] | several | - | - | -
r_2676_rvs_complex_formation | YPR140W_folding [mitochondrion] => r_2676_rvs_complex [cytoplasm] | several | - | - | -
r_2677_fwd_complex_formation | YPR140W_folding [mitochondrion] => r_2677_fwd_complex [cytoplasm] | several | - | - | -
r_2677_rvs_complex_formation | YPR140W_folding [mitochondrion] => r_2677_rvs_complex [cytoplasm] | several | - | - | -
r_2678_fwd_complex_formation | YPR140W_folding [mitochondrion] => r_2678_fwd_complex [cytoplasm] | several | - | - | -
r_2678_rvs_complex_formation | YPR140W_folding [mitochondrion] => r_2678_rvs_complex [cytoplasm] | several | - | - | -
r_2679_fwd_complex_formation | YPR140W_folding [mitochondrion] => r_2679_fwd_complex [cytoplasm] | several | - | - | -
r_2679_rvs_complex_formation | YPR140W_folding [mitochondrion] => r_2679_rvs_complex [cytoplasm] | several | - | - | -
r_2680_fwd_complex_formation | YPR140W_folding [mitochondrion] => r_2680_fwd_complex [cytoplasm] | several | - | - | -
r_2680_rvs_complex_formation | YPR140W_folding [mitochondrion] => r_2680_rvs_complex [cytoplasm] | several | - | - | -
r_2681_fwd_complex_formation | YPR140W_folding [mitochondrion] => r_2681_fwd_complex [cytoplasm] | several | - | - | -
r_2681_rvs_complex_formation | YPR140W_folding [mitochondrion] => r_2681_rvs_complex [cytoplasm] | several | - | - | -
r_2682_fwd_complex_formation | YPR140W_folding [mitochondrion] => r_2682_fwd_complex [cytoplasm] | several | - | - | -
r_2682_rvs_complex_formation | YPR140W_folding [mitochondrion] => r_2682_rvs_complex [cytoplasm] | several | - | - | -
r_2683_fwd_complex_formation | YPR140W_folding [mitochondrion] => r_2683_fwd_complex [cytoplasm] | several | - | - | -
r_2683_rvs_complex_formation | YPR140W_folding [mitochondrion] => r_2683_rvs_complex [cytoplasm] | several | - | - | -
r_2684_fwd_complex_formation | YPR140W_folding [mitochondrion] => r_2684_fwd_complex [cytoplasm] | several | - | - | -
r_2684_rvs_complex_formation | YPR140W_folding [mitochondrion] => r_2684_rvs_complex [cytoplasm] | several | - | - | -
r_2685_fwd_complex_formation | YPR140W_folding [mitochondrion] => r_2685_fwd_complex [cytoplasm] | several | - | - | -
r_2685_rvs_complex_formation | YPR140W_folding [mitochondrion] => r_2685_rvs_complex [cytoplasm] | several | - | - | -
r_2686_fwd_complex_formation | YPR140W_folding [mitochondrion] => r_2686_fwd_complex [cytoplasm] | several | - | - | -
r_2686_rvs_complex_formation | YPR140W_folding [mitochondrion] => r_2686_rvs_complex [cytoplasm] | several | - | - | -
r_2687_fwd_complex_formation | YPR140W_folding [mitochondrion] => r_2687_fwd_complex [cytoplasm] | several | - | - | -
r_2687_rvs_complex_formation | YPR140W_folding [mitochondrion] => r_2687_rvs_complex [cytoplasm] | several | - | - | -
r_2688_fwd_complex_formation | YPR140W_folding [mitochondrion] => r_2688_fwd_complex [cytoplasm] | several | - | - | -
r_2688_rvs_complex_formation | YPR140W_folding [mitochondrion] => r_2688_rvs_complex [cytoplasm] | several | - | - | -
r_2689_fwd_complex_formation | YPR140W_folding [mitochondrion] => r_2689_fwd_complex [cytoplasm] | several | - | - | -
r_2689_rvs_complex_formation | YPR140W_folding [mitochondrion] => r_2689_rvs_complex [cytoplasm] | several | - | - | -
r_2690_fwd_complex_formation | YPR140W_folding [mitochondrion] => r_2690_fwd_complex [cytoplasm] | several | - | - | -
r_2690_rvs_complex_formation | YPR140W_folding [mitochondrion] => r_2690_rvs_complex [cytoplasm] | several | - | - | -
r_2691_fwd_complex_formation | YPR140W_folding [mitochondrion] => r_2691_fwd_complex [cytoplasm] | several | - | - | -
r_2691_rvs_complex_formation | YPR140W_folding [mitochondrion] => r_2691_rvs_complex [cytoplasm] | several | - | - | -
r_2692_fwd_complex_formation | YPR140W_folding [mitochondrion] => r_2692_fwd_complex [cytoplasm] | several | - | - | -
r_2692_rvs_complex_formation | YPR140W_folding [mitochondrion] => r_2692_rvs_complex [cytoplasm] | several | - | - | -
r_2693_fwd_complex_formation | YPR140W_folding [mitochondrion] => r_2693_fwd_complex [cytoplasm] | several | - | - | -
r_2693_rvs_complex_formation | YPR140W_folding [mitochondrion] => r_2693_rvs_complex [cytoplasm] | several | - | - | -
r_2694_fwd_complex_formation | YPR140W_folding [mitochondrion] => r_2694_fwd_complex [cytoplasm] | several | - | - | -
r_2694_rvs_complex_formation | YPR140W_folding [mitochondrion] => r_2694_rvs_complex [cytoplasm] | several | - | - | -
r_2695_fwd_complex_formation | YPR140W_folding [mitochondrion] => r_2695_fwd_complex [cytoplasm] | several | - | - | -
r_2695_rvs_complex_formation | YPR140W_folding [mitochondrion] => r_2695_rvs_complex [cytoplasm] | several | - | - | -
r_2696_fwd_complex_formation | YPR140W_folding [mitochondrion] => r_2696_fwd_complex [cytoplasm] | several | - | - | -
r_2696_rvs_complex_formation | YPR140W_folding [mitochondrion] => r_2696_rvs_complex [cytoplasm] | several | - | - | -
r_2697_fwd_complex_formation | YPR140W_folding [mitochondrion] => r_2697_fwd_complex [cytoplasm] | several | - | - | -
r_2697_rvs_complex_formation | YPR140W_folding [mitochondrion] => r_2697_rvs_complex [cytoplasm] | several | - | - | -
r_2698_fwd_complex_formation | YPR140W_folding [mitochondrion] => r_2698_fwd_complex [cytoplasm] | several | - | - | -
r_2698_rvs_complex_formation | YPR140W_folding [mitochondrion] => r_2698_rvs_complex [cytoplasm] | several | - | - | -
r_2699_fwd_complex_formation | YPR140W_folding [mitochondrion] => r_2699_fwd_complex [cytoplasm] | several | - | - | -
r_2699_rvs_complex_formation | YPR140W_folding [mitochondrion] => r_2699_rvs_complex [cytoplasm] | several | - | - | -
r_2700_fwd_complex_formation | YPR140W_folding [mitochondrion] => r_2700_fwd_complex [cytoplasm] | several | - | - | -
r_2700_rvs_complex_formation | YPR140W_folding [mitochondrion] => r_2700_rvs_complex [cytoplasm] | several | - | - | -
r_2701_fwd_complex_formation | YPR140W_folding [mitochondrion] => r_2701_fwd_complex [cytoplasm] | several | - | - | -
r_2701_rvs_complex_formation | YPR140W_folding [mitochondrion] => r_2701_rvs_complex [cytoplasm] | several | - | - | -
r_2702_fwd_complex_formation | YPR140W_folding [mitochondrion] => r_2702_fwd_complex [cytoplasm] | several | - | - | -
r_2702_rvs_complex_formation | YPR140W_folding [mitochondrion] => r_2702_rvs_complex [cytoplasm] | several | - | - | -
r_2703_fwd_complex_formation | YPR140W_folding [mitochondrion] => r_2703_fwd_complex [cytoplasm] | several | - | - | -
r_2703_rvs_complex_formation | YPR140W_folding [mitochondrion] => r_2703_rvs_complex [cytoplasm] | several | - | - | -
r_2704_fwd_complex_formation | YPR140W_folding [mitochondrion] => r_2704_fwd_complex [cytoplasm] | several | - | - | -